One subsystem of EMBL GEMs Abiotrophia defectiva ATCC 49176, a genome-scale metabolic model of Abiotrophia defectiva ATCC 49176: 3 reactions and 1 gene.
The model file names no subsystems; reactions are grouped by the subsystem or pathway that their identifiers have in BiGG, VMH, KEGG or MetaCyc, so a group may be only a fragment of its pathway.

reaction | equation | compartment | EC | gene rule | PMID
Butyrate kinase | ATP + Butyrate (n-C4:0) -> ADP + Butanoyl phosphate | cytosol | 2.7.2.7 | - | -
Phosphate butyryltransferase | Butanoyl-CoA + Phosphate <-> CoA + Butanoyl phosphate | cytosol | 2.3.1.19 | pta | -
HCO3 equilibration reaction | CO2 + H2O <-> H+ + Bicarbonate | cytosol | 4.2.1.1 | none (spontaneous) | -

Subsystem: Butanoate metabolism